Pathway: Metabolic pathways - Bifidobacterium scardovii (part 2 of 4)
KEGG pathway bsca01100
Organism: Bifidobacterium scardovii (Prokaryotes > Bacteria > Actinomycetota > Bifidobacterium)
The steps and any description are KEGG's general ones. This genome's genes are matched to them by orthology.

Proline biosynthesis, glutamate => proline (module M00015, complete in this genome)
Step 4: (S)-1-Pyrroline-5-carboxylate <=> L-Proline. L-Proline + NADP+ <=> (S)-1-Pyrroline-5-carboxylate + NADPH + H+ (R01251, EC 1.5.1.2). Catalysed by pyrroline-5-carboxylate reductase: BBSC_1620.

Arginine biosynthesis, ornithine => arginine (module M00844, complete in this genome)
Step 1: Carbamoyl phosphate + L-Ornithine <=> L-Citrulline. Carbamoyl phosphate + L-Ornithine <=> Orthophosphate + L-Citrulline (R01398, EC 2.1.3.3). Catalysed by ornithine carbamoyltransferase: BBSC_1090.
Step 2: L-Citrulline + L-Aspartate <=> N-(L-Arginino)succinate. ATP + L-Citrulline + L-Aspartate <=> AMP + Diphosphate + N-(L-Arginino)succinate (R01954, EC 6.3.4.5). Catalysed by argininosuccinate synthase: BBSC_1092.
Step 3: N-(L-Arginino)succinate <=> L-Arginine + Fumarate. N-(L-Arginino)succinate <=> Fumarate + L-Arginine (R01086, EC 4.3.2.1). Catalysed by argininosuccinate lyase: BBSC_1095.

Phosphate acetyltransferase-acetate kinase pathway, acetyl-CoA => acetate (module M00579, complete in this genome)
Step 1: Acetyl-CoA <=> Acetyl phosphate. Acetyl-CoA + Orthophosphate <=> CoA + Acetyl phosphate (R00230, EC 2.3.1.8). Catalysed by phosphate acetyltransferase: BBSC_1157.
Step 2: Acetyl phosphate <=> Acetate. ATP + Acetate <=> ADP + Acetyl phosphate (R00315, EC 2.7.2.1). Catalysed by acetate kinase: BBSC_1153.

Glycogen degradation, glycogen => glucose-6P (module M00855, complete in this genome)
Step 1: Starch <=> D-Glucose 1-phosphate. Starch + Orthophosphate <=> Amylose + D-Glucose 1-phosphate (R02111, EC 2.4.1.1). Catalysed by glycogen phosphorylase: BBSC_0058; 4-alpha-glucanotransferase: BBSC_0496, BBSC_2491; pullulanase: BBSC_2489.
Step 2: D-Glucose 1-phosphate <=> D-Glucose 6-phosphate (R08639, EC 5.4.2.2). Catalysed by phosphoglucomutase: BBSC_0573.

Tetrahydrofolate biosynthesis, GTP => THF (module M00126, partly present)
Step 1: GTP <=> Formamidopyrimidine nucleoside triphosphate. GTP + H2O <=> Formamidopyrimidine nucleoside triphosphate (R00428, EC 3.5.4.16). Catalysed by GTP cyclohydrolase IA: BBSC_0622.
Step 2: Formamidopyrimidine nucleoside triphosphate <=> 2,5-Diaminopyrimidine nucleoside triphosphate. Formamidopyrimidine nucleoside triphosphate + H2O <=> 2,5-Diaminopyrimidine nucleoside triphosphate + Formate (R05046, EC 3.5.4.16). Catalysed by GTP cyclohydrolase IA: BBSC_0622.
Step 3: 2,5-Diaminopyrimidine nucleoside triphosphate <=> 2,5-Diamino-6-(5'-triphosphoryl-3',4'-trihydroxy-2'-oxopentyl)-amino-4-oxopyrimidine (R05048, EC 3.5.4.16). Catalysed by GTP cyclohydrolase IA: BBSC_0622.
Step 4: 2,5-Diamino-6-(5'-triphosphoryl-3',4'-trihydroxy-2'-oxopentyl)-amino-4-oxopyrimidine <=> 7,8-Dihydroneopterin 3'-triphosphate. 7,8-Dihydroneopterin 3'-triphosphate + H2O <=> 2,5-Diamino-6-(5'-triphosphoryl-3',4'-trihydroxy-2'-oxopentyl)-amino-4-oxopyrimidine (R04639, EC 3.5.4.16). Catalysed by GTP cyclohydrolase IA: BBSC_0622.
Step 5: 7,8-Dihydroneopterin 3'-triphosphate <=> Dihydroneopterin phosphate. Reaction R04638. No gene is listed for this step.
Step 6: Dihydroneopterin phosphate <=> 7,8-Dihydroneopterin. Reaction R04621. No gene is listed for this step.
- Alternative to steps 5-6: 7,8-Dihydroneopterin 3'-triphosphate <=> 7,8-Dihydroneopterin. 7,8-Dihydroneopterin 3'-triphosphate + 3 H2O <=> 7,8-Dihydroneopterin + 3 Orthophosphate (R04620, EC 3.1.3.1). Catalysed by alkaline phosphatase: BBSC_2473.
Step 7: 7,8-Dihydroneopterin <=> 6-(Hydroxymethyl)-7,8-dihydropterin. 7,8-Dihydroneopterin <=> Glycolaldehyde + 6-(Hydroxymethyl)-7,8-dihydropterin (R03504, EC 4.1.2.25). Catalysed by dihydroneopterin aldolase / 2-amino-4-hydroxy-6-hydroxymethyldihydropteridine diphosphokinase: BBSC_0624.
Step 8: 6-(Hydroxymethyl)-7,8-dihydropterin <=> 6-Hydroxymethyl-7,8-dihydropterin diphosphate. ATP + 6-(Hydroxymethyl)-7,8-dihydropterin <=> AMP + 6-Hydroxymethyl-7,8-dihydropterin diphosphate (R03503, EC 2.7.6.3). Catalysed by dihydroneopterin aldolase / 2-amino-4-hydroxy-6-hydroxymethyldihydropteridine diphosphokinase: BBSC_0624.
Step 9: From the product of step 7: 6-(Hydroxymethyl)-7,8-dihydropterin <=> Dihydropteroate. 6-(Hydroxymethyl)-7,8-dihydropterin + 4-Aminobenzoate <=> Dihydropteroate + H2O (R03066, EC 2.5.1.15). Catalysed by dihydropteroate synthase: BBSC_0623.
Step 10: From the product of step 8: 6-Hydroxymethyl-7,8-dihydropterin diphosphate <=> Dihydropteroate. 6-Hydroxymethyl-7,8-dihydropterin diphosphate + 4-Aminobenzoate <=> Diphosphate + Dihydropteroate (R03067, EC 2.5.1.15). Catalysed by dihydropteroate synthase: BBSC_0623.
Step 11: Dihydropteroate <=> Dihydrofolate. ATP + Dihydropteroate + L-Glutamate <=> ADP + Orthophosphate + Dihydrofolate (R02237, EC 6.3.2.12, 6.3.2.17). Catalysed by dihydrofolate synthase / folylpolyglutamate synthase: BBSC_1769.
Step 12: Dihydrofolate <=> Tetrahydrofolate. Tetrahydrofolate + NAD+ <=> Dihydrofolate + NADH + H+ (R00936, EC 1.5.1.3). Catalysed by dihydrofolate reductase: BBSC_0603. Alternatively: Tetrahydrofolate + NADP+ <=> Dihydrofolate + NADPH + H+ (R00939, EC 1.5.1.3). Catalysed by dihydrofolate reductase: BBSC_0603.

Citrate cycle (TCA cycle, Krebs cycle) (module M00009, partly present)
Step 1: Acetyl-CoA + Oxaloacetate <=> Citrate. Reaction R00351 (BBSC_0669), as in step 1 of module M00010.
Step 2: Citrate <=> Isocitrate. Reaction R01325 (BBSC_1727), as in step 2 of module M00010. Then: Reaction R01900 (BBSC_1727), as in step 2 of module M00010. Alternatively: Reaction R01324 (BBSC_1727), as in step 2 of module M00010.
Step 3: Isocitrate <=> 2-Oxoglutarate. Reaction R01899 (BBSC_1537), as in step 3 of module M00010. Then: Reaction R00268 (BBSC_1537), as in step 3 of module M00010. Alternatively: Reaction R00267 (BBSC_1537), as in step 3 of module M00010.
Step 4: 2-Oxoglutarate + Enzyme N6-(lipoyl)lysine => [Dihydrolipoyllysine-residue succinyltransferase] S-succinyldihydrolipoyllysine. Reaction R00621 then R03316 or R01700. No gene is listed for this step.
Step 5: [Dihydrolipoyllysine-residue succinyltransferase] S-succinyldihydrolipoyllysine => Succinyl-CoA + Enzyme N6-(dihydrolipoyl)lysine. Reaction R02570. No gene is listed for this step.
Step 6: Enzyme N6-(dihydrolipoyl)lysine <=> Enzyme N6-(lipoyl)lysine. Enzyme N6-(dihydrolipoyl)lysine + NAD+ <=> Enzyme N6-(lipoyl)lysine + NADH + H+ (R07618, EC 1.8.1.4). Catalysed by dihydrolipoyl dehydrogenase: BBSC_1074.
Step 7: Succinyl-CoA <=> Succinate. ATP + Succinate + CoA <=> ADP + Orthophosphate + Succinyl-CoA (R00405, EC 6.2.1.5). Catalysed by succinyl-CoA synthetase alpha subunit: BBSC_1446; succinyl-CoA synthetase beta subunit: BBSC_1447.
Step 8: Succinate <=> Fumarate. Quinone + Succinate <=> Hydroquinone + Fumarate (R02164, EC 1.3.5.1). Catalysed by succinate dehydrogenase flavoprotein subunit: BBSC_1639; succinate dehydrogenase iron-sulfur subunit: BBSC_1640.
Step 9: Fumarate <=> (S)-Malate. Reaction R01082. No gene is listed for this step.
Step 10: (S)-Malate <=> Oxaloacetate. Reaction R00342 or R00361. No gene is listed for this step.

Reductive pentose phosphate cycle (Calvin cycle) (module M00165, partly present)
Step 1: CO2 + D-Ribulose 1,5-bisphosphate <=> 3-Phospho-D-glycerate. Reaction R00024. No gene is listed for this step.
Step 2: 3-Phospho-D-glycerate <=> 3-Phospho-D-glyceroyl phosphate. Reaction R01512 (BBSC_1345), as in step 3 of module M00002.
Step 3: 3-Phospho-D-glyceroyl phosphate <=> D-Glyceraldehyde 3-phosphate. Reaction R01061 (BBSC_1757), as in step 2 of module M00002.
Step 4: D-Glyceraldehyde 3-phosphate <=> Glycerone phosphate. Reaction R01015 (BBSC_1344), as in step 1 of module M00002.
Step 5: D-Glyceraldehyde 3-phosphate + Glycerone phosphate <=> D-Fructose 1,6-bisphosphate. D-Fructose 1,6-bisphosphate <=> Glycerone phosphate + D-Glyceraldehyde 3-phosphate (R01068, EC 4.1.2.13). Catalysed by fructose-bisphosphate aldolase, class II: BBSC_0136.
Step 6: D-Fructose 1,6-bisphosphate <=> D-Fructose 6-phosphate. Reaction R00762. No gene is listed for this step.
Step 7: D-Fructose 6-phosphate + D-Glyceraldehyde 3-phosphate <=> D-Erythrose 4-phosphate + D-Xylulose 5-phosphate. Reaction R01067 (BBSC_1462), as in step 8 of module M00004.
Step 8: D-Erythrose 4-phosphate + Glycerone phosphate <=> Sedoheptulose 1,7-bisphosphate. Sedoheptulose 1,7-bisphosphate <=> Glycerone phosphate + D-Erythrose 4-phosphate (R01829, EC 4.1.2.13). Catalysed by fructose-bisphosphate aldolase, class II: BBSC_0136.
Step 9: From the product of step 7: D-Erythrose 4-phosphate + D-Fructose 6-phosphate <=> Sedoheptulose 7-phosphate + D-Glyceraldehyde 3-phosphate. Reaction R08575 (BBSC_1463), as in step 7 of module M00004.
Step 10: From the product of step 8: Sedoheptulose 1,7-bisphosphate <=> Sedoheptulose 7-phosphate. Reaction R01845. No gene is listed for this step.
Step 11: Sedoheptulose 7-phosphate + D-Glyceraldehyde 3-phosphate <=> D-Ribose 5-phosphate + D-Xylulose 5-phosphate. Reaction R01641 (BBSC_1462), as in step 6 of module M00004.
Step 12: D-Ribose 5-phosphate <=> D-Ribulose 5-phosphate. Reaction R01056 (BBSC_0567), as in step 5 of module M00004.
Step 13: From the product of step 11: D-Xylulose 5-phosphate <=> D-Ribulose 5-phosphate. Reaction R01529 (BBSC_1331), as in step 4 of module M00004.
Step 14: D-Ribulose 5-phosphate <=> D-Ribulose 1,5-bisphosphate. Reaction R01523. No gene is listed for this step.

Histidine biosynthesis, PRPP => histidine (module M00026, partly present)
Step 1: 5-Phospho-alpha-D-ribose 1-diphosphate <=> 1-(5-Phospho-D-ribosyl)-ATP. 1-(5-Phospho-D-ribosyl)-ATP + Diphosphate <=> ATP + 5-Phospho-alpha-D-ribose 1-diphosphate (R01071, EC 2.4.2.17). Catalysed by ATP phosphoribosyltransferase: BBSC_1329.
Step 2: 1-(5-Phospho-D-ribosyl)-ATP <=> Phosphoribosyl-AMP. 1-(5-Phospho-D-ribosyl)-ATP + H2O <=> Phosphoribosyl-AMP + Diphosphate (R04035, EC 3.6.1.31). Catalysed by phosphoribosyl-ATP pyrophosphohydrolase: BBSC_1330.
Step 3: Phosphoribosyl-AMP <=> 5-(5-Phospho-D-ribosylaminoformimino)-1-(5-phosphoribosyl)-imidazole-4-carboxamide. Phosphoribosyl-AMP + H2O <=> 5-(5-Phospho-D-ribosylaminoformimino)-1-(5-phosphoribosyl)-imidazole-4-carboxamide (R04037, EC 3.5.4.19). Catalysed by phosphoribosyl-AMP cyclohydrolase: BBSC_1338.
Step 4: 5-(5-Phospho-D-ribosylaminoformimino)-1-(5-phosphoribosyl)-imidazole-4-carboxamide <=> N-(5'-Phospho-D-1'-ribulosylformimino)-5-amino-1-(5''-phospho-D-ribosyl)-4-imidazolecarboxamide (R04640, EC 5.3.1.16). Catalysed by phosphoribosyl isomerase A: BBSC_1855.
Step 5: N-(5'-Phospho-D-1'-ribulosylformimino)-5-amino-1-(5''-phospho-D-ribosyl)-4-imidazolecarboxamide <=> D-erythro-1-(Imidazol-4-yl)glycerol 3-phosphate. N-(5'-Phospho-D-1'-ribulosylformimino)-5-amino-1-(5''-phospho-D-ribosyl)-4-imidazolecarboxamide + L-Glutamine <=> D-erythro-1-(Imidazol-4-yl)glycerol 3-phosphate + 1-(5'-Phosphoribosyl)-5-amino-4-imidazolecarboxamide + L-Glutamate (R04558, EC 4.3.2.10). Catalysed by imidazole glycerol-phosphate synthase subunit HisF: BBSC_1339; imidazole glycerol-phosphate synthase subunit HisH: BBSC_1856.
Step 6: D-erythro-1-(Imidazol-4-yl)glycerol 3-phosphate <=> 3-(Imidazol-4-yl)-2-oxopropyl phosphate. D-erythro-1-(Imidazol-4-yl)glycerol 3-phosphate <=> 3-(Imidazol-4-yl)-2-oxopropyl phosphate + H2O (R03457, EC 4.2.1.19). Catalysed by imidazoleglycerol-phosphate dehydratase: BBSC_1858.
Step 7: 3-(Imidazol-4-yl)-2-oxopropyl phosphate <=> L-Histidinol phosphate. L-Histidinol phosphate + 2-Oxoglutarate <=> 3-(Imidazol-4-yl)-2-oxopropyl phosphate + L-Glutamate (R03243, EC 2.6.1.9). Catalysed by histidinol-phosphate aminotransferase: BBSC_1859, BBSC_1914, BBSC_2286.
Step 8: L-Histidinol phosphate <=> L-Histidinol. Reaction R03013. No gene is listed for this step.
Step 9: L-Histidinol <=> L-Histidinal. L-Histidinol + NAD+ <=> L-Histidinal + NADH + H+ (R03012, EC 1.1.1.23). Catalysed by histidinol dehydrogenase: BBSC_1860.
Step 10: L-Histidinal <=> L-Histidine. L-Histidinal + H2O + NAD+ <=> L-Histidine + NADH + H+ (R01163, EC 1.1.1.23). Catalysed by histidinol dehydrogenase: BBSC_1860.

C5 isoprenoid biosynthesis, non-mevalonate pathway (module M00096, partly present)
Step 1: D-Glyceraldehyde 3-phosphate + Pyruvate <=> 1-Deoxy-D-xylulose 5-phosphate. Pyruvate + D-Glyceraldehyde 3-phosphate <=> 1-Deoxy-D-xylulose 5-phosphate + CO2 (R05636, EC 2.2.1.7). Catalysed by 1-deoxy-D-xylulose-5-phosphate synthase: BBSC_0743.
Step 2: 1-Deoxy-D-xylulose 5-phosphate <=> 2-C-Methyl-D-erythritol 4-phosphate. 2-C-Methyl-D-erythritol 4-phosphate + NADP+ <=> 1-Deoxy-D-xylulose 5-phosphate + NADPH + H+ (R05688, EC 1.1.1.267). Catalysed by 1-deoxy-D-xylulose-5-phosphate reductoisomerase: BBSC_1919.
Step 3: 2-C-Methyl-D-erythritol 4-phosphate <=> 4-(Cytidine 5'-diphospho)-2-C-methyl-D-erythritol. 2-C-Methyl-D-erythritol 4-phosphate + CTP <=> 4-(Cytidine 5'-diphospho)-2-C-methyl-D-erythritol + Diphosphate (R05633, EC 2.7.7.60). Catalysed by 2-C-methyl-D-erythritol 4-phosphate cytidylyltransferase: BBSC_0451.
Step 4: 4-(Cytidine 5'-diphospho)-2-C-methyl-D-erythritol <=> 2-Phospho-4-(cytidine 5'-diphospho)-2-C-methyl-D-erythritol. 4-(Cytidine 5'-diphospho)-2-C-methyl-D-erythritol + ATP <=> 2-Phospho-4-(cytidine 5'-diphospho)-2-C-methyl-D-erythritol + ADP (R05634, EC 2.7.1.148). Catalysed by 4-diphosphocytidyl-2-C-methyl-D-erythritol kinase: BBSC_2558.
Step 5: 2-Phospho-4-(cytidine 5'-diphospho)-2-C-methyl-D-erythritol <=> 2-C-Methyl-D-erythritol 2,4-cyclodiphosphate. 2-Phospho-4-(cytidine 5'-diphospho)-2-C-methyl-D-erythritol <=> 2-C-Methyl-D-erythritol 2,4-cyclodiphosphate + CMP (R05637, EC 4.6.1.12). Catalysed by 2-C-methyl-D-erythritol 2,4-cyclodiphosphate synthase: BBSC_1409.
Step 6: 2-C-Methyl-D-erythritol 2,4-cyclodiphosphate <=> 1-Hydroxy-2-methyl-2-butenyl 4-diphosphate. 2-C-Methyl-D-erythritol 2,4-cyclodiphosphate + 2 Reduced ferredoxin <=> 1-Hydroxy-2-methyl-2-butenyl 4-diphosphate + H2O + 2 Oxidized ferredoxin (R08689, EC 1.17.7.1). Catalysed by (E)-4-hydroxy-3-methylbut-2-enyl-diphosphate synthase: BBSC_1918. Alternatively: 1-Hydroxy-2-methyl-2-butenyl 4-diphosphate + H2O + Oxidized flavodoxin <=> 2-C-Methyl-D-erythritol 2,4-cyclodiphosphate + Reduced flavodoxin (R10859, EC 1.17.7.3). Catalysed by (E)-4-hydroxy-3-methylbut-2-enyl-diphosphate synthase: BBSC_1918.
Step 7: 1-Hydroxy-2-methyl-2-butenyl 4-diphosphate <=> Isopentenyl diphosphate. 1-Hydroxy-2-methyl-2-butenyl 4-diphosphate + 2 Reduced ferredoxin + 2 H+ <=> Isopentenyl diphosphate + 2 Oxidized ferredoxin + H2O (R05884, EC 1.17.7.4). Catalysed by 4-hydroxy-3-methylbut-2-en-1-yl diphosphate reductase: BBSC_1760.
Step 8: Isopentenyl diphosphate <=> Dimethylallyl diphosphate. Reaction R01123. No gene is listed for this step.

Shikimate pathway, phosphoenolpyruvate + erythrose-4P => chorismate (module M00022, partly present)
Step 1: Phosphoenolpyruvate + D-Erythrose 4-phosphate <=> 2-Dehydro-3-deoxy-D-arabino-heptonate 7-phosphate. Phosphoenolpyruvate + D-Erythrose 4-phosphate + H2O <=> 2-Dehydro-3-deoxy-D-arabino-heptonate 7-phosphate + Orthophosphate (R01826, EC 2.5.1.54). Catalysed by 3-deoxy-7-phosphoheptulonate synthase: BBSC_0460, BBSC_0461.
Step 2: 2-Dehydro-3-deoxy-D-arabino-heptonate 7-phosphate <=> 3-Dehydroquinate. 2-Dehydro-3-deoxy-D-arabino-heptonate 7-phosphate <=> 3-Dehydroquinate + Orthophosphate (R03083, EC 4.2.3.4). Catalysed by shikimate kinase / 3-dehydroquinate synthase: BBSC_1196.
Step 3: 3-Dehydroquinate <=> 3-Dehydroshikimate. 3-Dehydroquinate <=> 3-Dehydroshikimate + H2O (R03084, EC 4.2.1.10). Catalysed by 3-dehydroquinate dehydratase II: BBSC_1197.
Step 4: 3-Dehydroshikimate <=> Shikimate. Reaction R02413. No gene is listed for this step.
Step 5: Shikimate <=> Shikimate 3-phosphate. ATP + Shikimate <=> ADP + Shikimate 3-phosphate (R02412, EC 2.7.1.71). Catalysed by shikimate kinase / 3-dehydroquinate synthase: BBSC_1196.
Step 6: Shikimate 3-phosphate <=> 5-O-(1-Carboxyvinyl)-3-phosphoshikimate. Phosphoenolpyruvate + Shikimate 3-phosphate <=> Orthophosphate + 5-O-(1-Carboxyvinyl)-3-phosphoshikimate (R03460, EC 2.5.1.19). Catalysed by 3-phosphoshikimate 1-carboxyvinyltransferase: BBSC_1152.
Step 7: 5-O-(1-Carboxyvinyl)-3-phosphoshikimate <=> Chorismate. 5-O-(1-Carboxyvinyl)-3-phosphoshikimate <=> Chorismate + Orthophosphate (R01714, EC 4.2.3.5). Catalysed by chorismate synthase: BBSC_1195.

Deoxyribonucleotide biosynthesis, ADP/GDP/CDP/UDP => dATP/dGTP/dCTP/dUTP (module M00053, partly present)
Step 1: ADP <=> dADP. dADP + Thioredoxin disulfide + H2O <=> Thioredoxin + ADP (R02017, EC 1.17.4.1). Catalysed by ribonucleoside-diphosphate reductase alpha chain: BBSC_0204; ribonucleoside-diphosphate reductase beta chain: BBSC_0203, BBSC_0439.
Step 2: dADP <=> dATP. Reaction R01137. No gene is listed for this step.
Step 3: New starting compound: GDP <=> dGDP. dGDP + Thioredoxin disulfide + H2O <=> GDP + Thioredoxin (R02019, EC 1.17.4.1). Catalysed by ribonucleoside-diphosphate reductase alpha chain: BBSC_0204; ribonucleoside-diphosphate reductase beta chain: BBSC_0203, BBSC_0439.
Step 4: dGDP <=> dGTP. Reaction R01857. No gene is listed for this step.
Step 5: New starting compound: CDP <=> dCDP. dCDP + Thioredoxin disulfide + H2O <=> Thioredoxin + CDP (R02024, EC 1.17.4.1). Catalysed by ribonucleoside-diphosphate reductase alpha chain: BBSC_0204; ribonucleoside-diphosphate reductase beta chain: BBSC_0203, BBSC_0439.
Step 6: dCDP <=> dCTP. Reaction R02326. No gene is listed for this step.
Step 7: New starting compound: UDP <=> dUDP. dUDP + Thioredoxin disulfide + H2O <=> Thioredoxin + UDP (R02018, EC 1.17.4.1). Catalysed by ribonucleoside-diphosphate reductase alpha chain: BBSC_0204; ribonucleoside-diphosphate reductase beta chain: BBSC_0203, BBSC_0439.
Step 8: dUDP <=> dUTP. Reaction R02331. No gene is listed for this step.

Ascorbate degradation, ascorbate => D-xylulose-5P (module M00550, partly present)
Step 1: Ascorbate <=> L-Ascorbate 6-phosphate. Protein N(pi)-phospho-L-histidine + Ascorbate <=> Protein histidine + L-Ascorbate 6-phosphate (R07671, EC 2.7.1.194). Catalysed by ascorbate PTS system EIIB component: BBSC_2540; ascorbate PTS system EIIC component: BBSC_2539.
Step 2: L-Ascorbate 6-phosphate <=> 3-Dehydro-L-gulonate 6-phosphate. Reaction R07677. No gene is listed for this step.
Step 3: 3-Dehydro-L-gulonate 6-phosphate <=> L-Xylulose 5-phosphate. 3-Dehydro-L-gulonate 6-phosphate + H+ <=> L-Xylulose 5-phosphate + CO2 (R07125, EC 4.1.1.85). Catalysed by 3-dehydro-L-gulonate-6-phosphate decarboxylase: BBSC_0797.
Step 4: L-Xylulose 5-phosphate <=> L-Ribulose 5-phosphate. L-Ribulose 5-phosphate <=> L-Xylulose 5-phosphate (R03244, EC 5.1.3.22). Catalysed by L-ribulose-5-phosphate 3-epimerase: BBSC_0800.
Step 5: L-Ribulose 5-phosphate <=> D-Xylulose 5-phosphate (R05850, EC 5.1.3.4). Catalysed by L-ribulose-5-phosphate 4-epimerase: BBSC_0801, BBSC_2141.

Fatty acid biosynthesis, initiation (module M00082, partly present)
Step 1: Acetyl-CoA <=> Malonyl-CoA. ATP + Acetyl-CoA + HCO3- <=> ADP + Orthophosphate + Malonyl-CoA (R00742, EC 6.4.1.2). Catalysed by acetyl-CoA/propionyl-CoA/long-chain acyl-CoA carboxylase, biotin carboxylase, biotin carboxyl carrier protein: BBSC_0377.
Step 2: Malonyl-CoA <=> Malonyl-[acyl-carrier protein]. Malonyl-CoA + Acyl-carrier protein <=> CoA + Malonyl-[acyl-carrier protein] (R01626, EC 2.3.1.-). Catalysed by fatty acid synthase, bacteria type: BBSC_0379.
Step 3: From the substrate of step 1: Acetyl-CoA <=> Acetyl-[acyl-carrier protein]. Acetyl-CoA + Acyl-carrier protein <=> CoA + Acetyl-[acyl-carrier protein] (R01624, EC 2.3.1.-). Catalysed by fatty acid synthase, bacteria type: BBSC_0379.
Step 4: Acetyl-[acyl-carrier protein] + Malonyl-[acyl-carrier protein] <=> Acetoacetyl-[acp]. Reaction R04355 (BBSC_0379), as in step 1 of module M00083.

Pyrimidine deoxyribonucleotide biosynthesis, UDP => dTTP (module M00938, partly present)
Step 1: UDP <=> dUDP. Reaction R02018 (BBSC_0204, BBSC_0203, BBSC_0439), as in step 7 of module M00053.
Step 2: dUDP <=> dUTP. Reaction R02331. No gene is listed for this step.
Step 3: dUTP <=> dUMP. dUTP + H2O <=> dUMP + Diphosphate (R02100, EC 3.6.1.23). Catalysed by dUTP diphosphatase: BBSC_1664.
Step 4: dUMP <=> dTMP. dUMP + 5,10-Methylenetetrahydrofolate <=> Dihydrofolate + dTMP (R02101, EC 2.1.1.45). Catalysed by thymidylate synthase: BBSC_0602.
Step 5: dTMP <=> dTDP. ATP + dTMP <=> ADP + dTDP (R02094, EC 2.7.4.9). Catalysed by dTMP kinase: BBSC_2298.
Step 6: dTDP <=> dTTP. Reaction R02093. No gene is listed for this step.

Phenylalanine biosynthesis, chorismate => phenylpyruvate => phenylalanine (module M00024, partly present)
Step 1: Chorismate <=> Prephenate (R01715, EC 5.4.99.5). Catalysed by chorismate mutase: BBSC_0297; chorismate mutase / prephenate dehydratase: BBSC_1742.
Step 2: Prephenate <=> Phenylpyruvate. Prephenate <=> Phenylpyruvate + H2O + CO2 (R01373, EC 4.2.1.51). Catalysed by chorismate mutase / prephenate dehydratase: BBSC_1742.
Step 3: Phenylpyruvate <=> L-Phenylalanine. L-Phenylalanine + 2-Oxoglutarate <=> Phenylpyruvate + L-Glutamate (R00694, EC 2.6.1.1, 2.6.1.9). Catalysed by aspartate aminotransferase: BBSC_0368; histidinol-phosphate aminotransferase: BBSC_1859, BBSC_1914, BBSC_2286; aspartate aminotransferase: BBSC_2196.

Tyrosine biosynthesis, chorismate => HPP => tyrosine (module M00025, partly present)
Step 1: Chorismate <=> Prephenate. Reaction R01715 (BBSC_0297, BBSC_1742), as in step 1 of module M00024.
Step 2: Prephenate <=> 3-(4-Hydroxyphenyl)pyruvate. Prephenate + NAD+ <=> 3-(4-Hydroxyphenyl)pyruvate + CO2 + NADH + H+ (R01728, EC 1.3.1.12). Catalysed by prephenate dehydrogenase: BBSC_1741.
Step 3: 3-(4-Hydroxyphenyl)pyruvate <=> L-Tyrosine. L-Tyrosine + 2-Oxoglutarate <=> 3-(4-Hydroxyphenyl)pyruvate + L-Glutamate (R00734, EC 2.6.1.1, 2.6.1.9). Catalysed by aspartate aminotransferase: BBSC_0368; histidinol-phosphate aminotransferase: BBSC_1859, BBSC_1914, BBSC_2286; aspartate aminotransferase: BBSC_2196.

C10-C20 isoprenoid biosynthesis, bacteria (module M00364, partly present)
Step 1: Dimethylallyl diphosphate + Isopentenyl diphosphate <=> Geranyl diphosphate. Dimethylallyl diphosphate + Isopentenyl diphosphate <=> Diphosphate + Geranyl diphosphate (R01658, EC 2.5.1.1). Catalysed by geranylgeranyl diphosphate synthase, type I: BBSC_1686.
Step 2: Geranyl diphosphate + Isopentenyl diphosphate <=> trans,trans-Farnesyl diphosphate. Geranyl diphosphate + Isopentenyl diphosphate <=> Diphosphate + trans,trans-Farnesyl diphosphate (R02003, EC 2.5.1.10). Catalysed by geranylgeranyl diphosphate synthase, type I: BBSC_1686.
Step 3: trans,trans-Farnesyl diphosphate + Isopentenyl diphosphate <=> Geranylgeranyl diphosphate. trans,trans-Farnesyl diphosphate + Isopentenyl diphosphate <=> Diphosphate + Geranylgeranyl diphosphate (R02061, EC 2.5.1.29). Catalysed by geranylgeranyl diphosphate synthase, type I: BBSC_1686.

Methionine degradation (module M00035, partly present)
Step 1: L-Methionine <=> S-Adenosyl-L-methionine. Orthophosphate + Diphosphate + S-Adenosyl-L-methionine <=> ATP + L-Methionine + H2O (R00177, EC 2.5.1.6). Catalysed by S-adenosylmethionine synthetase: BBSC_0964.
Step 2: S-Adenosyl-L-methionine <=> S-Adenosyl-L-homocysteine. Reaction R04858. No gene is listed for this step.
Step 3: S-Adenosyl-L-homocysteine <=> L-Homocysteine. S-Adenosyl-L-homocysteine + H2O <=> Adenosine + L-Homocysteine (R00192, EC 3.13.2.1). Catalysed by adenosylhomocysteinase: BBSC_0563.
Step 4: L-Serine + L-Homocysteine <=> L-Cystathionine. L-Serine + L-Homocysteine <=> L-Cystathionine + H2O (R01290, EC 4.2.1.22). Catalysed by cystathionine beta-synthase: BBSC_0711.

Adenine ribonucleotide biosynthesis, IMP => ADP,ATP (module M00049, partly present)
Step 1: IMP <=> N6-(1,2-Dicarboxyethyl)-AMP. GTP + IMP + L-Aspartate <=> GDP + Orthophosphate + N6-(1,2-Dicarboxyethyl)-AMP (R01135, EC 6.3.4.4). Catalysed by adenylosuccinate synthase: BBSC_0137.
Step 2: N6-(1,2-Dicarboxyethyl)-AMP <=> AMP. N6-(1,2-Dicarboxyethyl)-AMP <=> Fumarate + AMP (R01083, EC 4.3.2.2). Catalysed by adenylosuccinate lyase: BBSC_0984.
Step 3: AMP <=> ADP. ATP + AMP <=> 2 ADP (R00127, EC 2.7.4.3). Catalysed by adenylate kinase: BBSC_0527.
Step 4: ADP <=> ATP. Reaction R00331. No gene is listed for this step.

Guanine ribonucleotide biosynthesis, IMP => GDP,GTP (module M00050, partly present)
Step 1: IMP <=> Xanthosine 5'-phosphate. IMP + NAD+ + H2O <=> Xanthosine 5'-phosphate + NADH + H+ (R01130, EC 1.1.1.205). Catalysed by IMP dehydrogenase: BBSC_0657, BBSC_1536.
Step 2: Xanthosine 5'-phosphate <=> GMP. ATP + Xanthosine 5'-phosphate + Ammonia <=> AMP + Diphosphate + GMP (R01230, EC 6.3.5.2). Catalysed by GMP synthase (glutamine-hydrolysing): BBSC_1159, BBSC_2170. Alternatively: ATP + Xanthosine 5'-phosphate + L-Glutamine + H2O <=> AMP + Diphosphate + GMP + L-Glutamate (R01231, EC 6.3.5.2). Catalysed by GMP synthase (glutamine-hydrolysing): BBSC_1159, BBSC_2170.
Step 3: GMP <=> GDP. Reaction R00332. No gene is listed for this step.
Step 4: GDP <=> GTP. Reaction R00330. No gene is listed for this step.

Pyrimidine ribonucleotide biosynthesis, UMP => UDP/UTP,CDP/CTP (module M00052, partly present)
Step 1: UMP <=> UDP. ATP + UMP <=> ADP + UDP (R00158, EC 2.7.4.22). Catalysed by uridylate kinase: BBSC_1473.
Step 2: UDP <=> UTP. Reaction R00156. No gene is listed for this step.
Step 3: UTP <=> CTP. ATP + UTP + Ammonia <=> ADP + Orthophosphate + CTP (R00571, EC 6.3.4.2). Catalysed by CTP synthase: BBSC_1200. Alternatively: ATP + UTP + L-Glutamine + H2O <=> ADP + Orthophosphate + CTP + L-Glutamate (R00573, EC 6.3.4.2). Catalysed by CTP synthase: BBSC_1200.
Step 4: CTP <=> CDP. Reaction R00570. No gene is listed for this step.

C1-unit interconversion, prokaryotes (module M00140, partly present)
Step 1: Tetrahydrofolate <=> 5,10-Methylenetetrahydrofolate. Reaction R00945. No gene is listed for this step.
Step 2: 5,10-Methylenetetrahydrofolate <=> 5,10-Methenyltetrahydrofolate. 5,10-Methylenetetrahydrofolate + NADP+ <=> 5,10-Methenyltetrahydrofolate + NADPH (R01220, EC 1.5.1.5). Catalysed by methylenetetrahydrofolate dehydrogenase (NADP+) / methenyltetrahydrofolate cyclohydrolase: BBSC_1405.
Step 3: 5,10-Methenyltetrahydrofolate <=> 10-Formyltetrahydrofolate. 5,10-Methenyltetrahydrofolate + H2O <=> 10-Formyltetrahydrofolate + H+ (R01655, EC 3.5.4.9). Catalysed by methylenetetrahydrofolate dehydrogenase (NADP+) / methenyltetrahydrofolate cyclohydrolase: BBSC_1405.
Step 4: 10-Formyltetrahydrofolate <=> Tetrahydrofolate. Tetrahydrofolate + Formate + ATP <=> ADP + Orthophosphate + 10-Formyltetrahydrofolate (R00943, EC 6.3.4.3). Catalysed by formate--tetrahydrofolate ligase: BBSC_2291.

Coenzyme A biosynthesis, pantothenate => CoA (module M00120, partly present)
Step 1: Pantothenate <=> D-4'-Phosphopantothenate. ATP + Pantothenate <=> ADP + D-4'-Phosphopantothenate (R03018, EC 2.7.1.33). Catalysed by type III pantothenate kinase: BBSC_0690.
Step 2: D-4'-Phosphopantothenate <=> (R)-4'-Phosphopantothenoyl-L-cysteine. Reaction R04230 or R04231. No gene is listed for this step.
Step 3: (R)-4'-Phosphopantothenoyl-L-cysteine <=> Pantetheine 4'-phosphate. Reaction R03269. No gene is listed for this step.
Step 4: Pantetheine 4'-phosphate <=> Dephospho-CoA. ATP + Pantetheine 4'-phosphate <=> Diphosphate + Dephospho-CoA (R03035, EC 2.7.7.3). Catalysed by pantetheine-phosphate adenylyltransferase: BBSC_2162.
Step 5: Dephospho-CoA <=> CoA. ATP + Dephospho-CoA <=> ADP + CoA (R00130, EC 2.7.1.24). Catalysed by dephospho-CoA kinase: BBSC_1403.

Isoleucine biosynthesis, pyruvate => 2-oxobutanoate (module M00535, partly present)
Step 1: Pyruvate <=> (R)-2-Methylmalate. Reaction R07399. No gene is listed for this step.
Step 2: (R)-2-Methylmalate <=> 2-Methylmaleate. (R)-2-Methylmalate <=> 2-Methylmaleate + H2O (R03896, EC 4.2.1.35). Catalysed by 3-isopropylmalate/(R)-2-methylmalate dehydratase large subunit: BBSC_2229; 3-isopropylmalate/(R)-2-methylmalate dehydratase small subunit: BBSC_2228.
Step 3: 2-Methylmaleate <=> D-erythro-3-Methylmalate. 2-Methylmaleate + H2O <=> D-erythro-3-Methylmalate (R03898, EC 4.2.1.35). Catalysed by 3-isopropylmalate/(R)-2-methylmalate dehydratase large subunit: BBSC_2229; 3-isopropylmalate/(R)-2-methylmalate dehydratase small subunit: BBSC_2228.
Step 4: D-erythro-3-Methylmalate <=> 2-Oxobutanoate. 2-Oxobutanoate + CO2 + NADH + H+ <=> D-erythro-3-Methylmalate + NAD+ (R00994, EC 1.1.1.85). Catalysed by 3-isopropylmalate dehydrogenase: BBSC_2082.

Trehalose biosynthesis, D-glucose-1P => trehalose (module M00565, partly present)
Step 1: D-Glucose 1-phosphate <=> ADP-glucose. ATP + D-Glucose 1-phosphate <=> Diphosphate + ADP-glucose (R00948, EC 2.7.7.27). Catalysed by glucose-1-phosphate adenylyltransferase: BBSC_1213.
Step 2: ADP-glucose <=> Amylose. Reaction R02421. No gene is listed for this step.
Step 3: Amylose <=> Starch (R02110, EC 2.4.1.18). Catalysed by 1,4-alpha-glucan branching enzyme: BBSC_1411.
Step 4: Starch <=> Maltodextrin. Starch + n H2O <=> (n+1) Maltodextrin (R11261, EC 3.2.1.68). Catalysed by isoamylase: BBSC_0499, BBSC_1394.
Step 5: Maltodextrin <=> 1-alpha-D-[(1->4)-alpha-D-Glucosyl](n-1)-alpha-D-glucopyranoside. Reaction R01824. No gene is listed for this step.
Step 6: 1-alpha-D-[(1->4)-alpha-D-Glucosyl](n-1)-alpha-D-glucopyranoside <=> alpha,alpha-Trehalose. Reaction R11256. No gene is listed for this step.

Cysteine biosynthesis, methionine => cysteine (module M00609, partly present)
Step 1: L-Methionine <=> S-Adenosyl-L-methionine. Reaction R00177 (BBSC_0964), as in step 1 of module M00035.
Step 2: S-Adenosyl-L-methionine <=> S-Adenosyl-L-homocysteine. Reaction R10404. No gene is listed for this step.
Step 3: S-Adenosyl-L-homocysteine <=> S-Ribosyl-L-homocysteine. S-Adenosyl-L-homocysteine + H2O <=> S-Ribosyl-L-homocysteine + Adenine (R00194, EC 3.2.2.9). Catalysed by adenosylhomocysteine nucleosidase: BBSC_0462, BBSC_0560.
Step 4: S-Ribosyl-L-homocysteine <=> L-Homocysteine. S-Ribosyl-L-homocysteine <=> (S)-4,5-Dihydroxypentane-2,3-dione + L-Homocysteine (R01291, EC 4.4.1.21). Catalysed by S-ribosylhomocysteine lyase: BBSC_0714.
Step 5: L-Homocysteine <=> L-Cystathionine. Reaction R10305. No gene is listed for this step.
Step 6: L-Cystathionine <=> L-Cysteine. Reaction R01001. No gene is listed for this step.

Galactofuranan biosynthesis, decaprenyl phosphate + UDP-GlcNAc (+ dTDP-Rha/UDP-Galf) => GL-5 (module M00888, partly present)
Step 1: Decaprenol phosphate + UDP-N-acetyl-D-glucosamine <=> GlcNAc-pyrophosphoryldecaprenol. UDP-N-acetyl-D-glucosamine + Decaprenol phosphate <=> UMP + GlcNAc-pyrophosphoryldecaprenol (R12075, EC 2.7.8.35). Catalysed by UDP-GlcNAc:undecaprenyl-phosphate/decaprenyl-phosphate GlcNAc-1-phosphate transferase: BBSC_0656.
Step 2: GlcNAc-pyrophosphoryldecaprenol + dTDP-L-rhamnose <=> Rhamnosyl-N-acetyl-glucosaminyl-decaprenyl diphosphate. Reaction R12077. No gene is listed for this step.
Step 3: Rhamnosyl-N-acetyl-glucosaminyl-decaprenyl diphosphate + UDP-alpha-D-galactofuranose <=> Glycolipid 3. UDP-alpha-D-galactofuranose + Rhamnosyl-N-acetyl-glucosaminyl-decaprenyl diphosphate <=> UDP + Glycolipid 3 (R12078, EC 2.4.1.287). Catalysed by rhamnopyranosyl-N-acetylglucosaminyl-diphospho-decaprenol beta-1,3/1,4-galactofuranosyltransferase: BBSC_1055.
Step 4: Glycolipid 3 <=> Glycolipid 4. UDP-alpha-D-galactofuranose + Glycolipid 3 <=> UDP + Glycolipid 4 (R12079, EC 2.4.1.287). Catalysed by rhamnopyranosyl-N-acetylglucosaminyl-diphospho-decaprenol beta-1,3/1,4-galactofuranosyltransferase: BBSC_1055.
Step 5: Glycolipid 4 <=> Glycolipid 5. Reaction R12080. No gene is listed for this step.

Further reactions
- Propanoyl-CoA <=> (S)-Methylmalonyl-CoA. ATP + Propanoyl-CoA + HCO3- <=> ADP + Orthophosphate + (S)-Methylmalonyl-CoA (R01859, EC 6.4.1.3). Catalysed by propionyl-CoA carboxylase beta subunit: BBSC_0378; acetyl-CoA/propionyl-CoA/long-chain acyl-CoA carboxylase, biotin carboxylase, biotin carboxyl carrier protein: BBSC_0377.
- Acetaldehyde <=> Acetyl-CoA. Acetaldehyde + CoA + NAD+ <=> Acetyl-CoA + NADH + H+ (R00228, EC 1.2.1.10). Catalysed by acetaldehyde dehydrogenase / alcohol dehydrogenase: BBSC_0502.
- Phosphoenolpyruvate <=> Oxaloacetate. Orthophosphate + Oxaloacetate <=> H2O + Phosphoenolpyruvate + CO2 (R00345, EC 4.1.1.31). Catalysed by phosphoenolpyruvate carboxylase: BBSC_0051.
- 2-Oxoglutarate <=> L-Glutamate. L-Glutamate + NADP+ + H2O <=> 2-Oxoglutarate + Ammonia + NADPH + H+ (R00248, EC 1.4.1.13, 1.4.1.4). Catalysed by glutamate dehydrogenase (NADP+): BBSC_0021; glutamate synthase (NADPH) large chain: BBSC_1234; glutamate synthase (NADPH) small chain: BBSC_1235.
- 5'-Methylthioadenosine <=> 5-Methylthio-D-ribose. 5'-Methylthioadenosine + H2O <=> Adenine + 5-Methylthio-D-ribose (R01401, EC 3.2.2.9). Catalysed by adenosylhomocysteine nucleosidase: BBSC_0462, BBSC_0560.
- 5'-Methylthioadenosine <=> S-Methyl-5-thio-D-ribose 1-phosphate. 5'-Methylthioadenosine + Orthophosphate <=> Adenine + S-Methyl-5-thio-D-ribose 1-phosphate (R01402, EC 2.4.2.28). Catalysed by purine-nucleoside/S-methyl-5'-thioadenosine phosphorylase / adenosine deaminase: BBSC_0450.
- Isochorismate <=> 2-Succinyl-5-enolpyruvyl-6-hydroxy-3-cyclohexene-1-carboxylate. Isochorismate + 2-Oxoglutarate <=> 2-Succinyl-5-enolpyruvyl-6-hydroxy-3-cyclohexene-1-carboxylate + CO2 (R08165, EC 2.2.1.9). Catalysed by 2-succinyl-5-enolpyruvyl-6-hydroxy-3-cyclohexene-1-carboxylate synthase: BBSC_2111.
- D-Glycerate <=> 2-Phospho-D-glycerate. D-Glycerate + ATP <=> 2-Phospho-D-glycerate + ADP (R08572, EC 2.7.1.165). Catalysed by glycerate 2-kinase: BBSC_0905.
- L-Glutamate <=> L-Glutamyl-tRNA(Glu). tRNA(Glu) + L-Glutamate + ATP <=> L-Glutamyl-tRNA(Glu) + Diphosphate + AMP (R05578, EC 6.1.1.17). Catalysed by glutamyl-tRNA synthetase: BBSC_2236.
- 2-Phosphoglycolate <=> Glycolate. 2-Phosphoglycolate + H2O <=> Glycolate + Orthophosphate (R01334, EC 3.1.3.18). Catalysed by phosphoglycolate phosphatase: BBSC_1306.
- Glycine <=> Ammonia. Glycine + Tetrahydrofolate + NAD+ <=> 5,10-Methylenetetrahydrofolate + Ammonia + CO2 + NADH + H+ (R01221, EC 1.4.1.27). Catalysed by dihydrolipoyl dehydrogenase: BBSC_1074; glycine cleavage system H protein: BBSC_2085.
- Guanosine <=> alpha-D-Ribose 1-phosphate. Guanosine + Orthophosphate <=> Guanine + alpha-D-Ribose 1-phosphate (R02147, EC 2.4.2.1). Catalysed by purine-nucleoside/S-methyl-5'-thioadenosine phosphorylase / adenosine deaminase: BBSC_0450.
